O-glycan degradation in Streptococcus mutans SF12
Subsystem of AGORA2 Streptococcus mutans SF12, a genome-scale metabolic model of Streptococcus mutans SF12, version 2.01. It holds 5 reactions and 2 genes.

- CMP-N-acetyl-beta-neuraminate(2-) + ganglioside GM1 ⇌ CMP + GD1b + proton in the cytosol. GD1b synthase, encoded by SMU105_RS04195.
- N-Acetyl-D-galactosaminyl-1,4-beta-N-acetylneuraminyl-2,3-alpha-D- galactosyl-1,4-beta-D-glucosylceramide + CMP-N-acetyl-beta-neuraminate(2-) ⇌ CMP + GD2 + proton in the cytosol. GD2 synthase, encoded by SMU105_RS04195.
- CMP-N-acetyl-beta-neuraminate(2-) + GT1a ⇌ CMP + GQ1 + proton in the cytosol. GQ1 synthase, encoded by SMU105_RS04195.
- CMP-N-acetyl-beta-neuraminate(2-) + N-acetylneuraminosyl-D-galactosyl-N-acetyl-D-galactosaminyl-(N-acetylneuraminosyl)-D-galactosyl-D-glucosylceramide dianion ⇌ CMP + GT1b + proton in the cytosol. GT1b synthase, encoded by SMU105_RS04195.
- GT1b + Water → N-acetylneuraminate + GD1b in the cytosol. Sialidase, Cytosol (Neu2), encoded by SMU105_RS05185.

Genes: SMU105_RS04195, SMU105_RS05185